One subsystem of KBase model GCF_000196115.1, a genome-scale metabolic model of Rhodopirellula baltica SH 1: 21 reactions and 24 genes.
The model file names no subsystems; reactions are grouped by the subsystem or pathway that their identifiers have in BiGG, VMH, KEGG or MetaCyc, so a group may be only a fragment of its pathway.

1. ATP:L-aspartate 4-phosphotransferase, EC 2.7.2.4
   ATP + L-Aspartate <-> ADP + 4-Phospho-L-aspartate  (cytosol)
   Genes: RB8926

2. L-Aspartate-4-semialdehyde:NADP+ oxidoreductase (phosphorylating), EC 1.2.1.11
   NADPH + H+ + 4-Phospho-L-aspartate -> NADP + Phosphate + L-Aspartate4-semialdehyde  (cytosol)
   Genes: RB9795

3. L-Homoserine:NAD+ oxidoreductase, EC 1.1.1.3
   NAD + L-Homoserine <-> NADH + H+ + L-Aspartate4-semialdehyde  (cytosol)
   Genes: RB8510

4. L-Homoserine:NADP+ oxidoreductase, EC 1.1.1.3
   NADP + L-Homoserine <-> NADPH + H+ + L-Aspartate4-semialdehyde  (cytosol)
   Genes: RB8510

5. ATP:(R)-glycerate 3-phosphotransferase, EC 2.7.1.31
   ATP + Glycerate <-> ADP + H+ + 3-Phosphoglycerate  (cytosol)
   Genes: RB10787

6. 3-Phospho-D-glycerate:NAD+ 2-oxidoreductase, EC 1.1.1.95
   NAD + 3-Phosphoglycerate <-> NADH + H+ + 3-Phosphonooxypyruvate  (cytosol)
   Genes: RB6248 and RB10004

7. 3-Phosphoserine:2-oxoglutarate aminotransferase, EC 2.6.1.52
   2-Oxoglutarate + phosphoserine <-> L-Glutamate + 3-Phosphonooxypyruvate  (cytosol)
   Genes: RB6246

8. glycine:oxygen oxidoreductase (deaminating), EC 1.4.3.19, 1.4.3.2, 1.4.3.3
   H2O + O2 + Glycine -> NH3 + H2O2 + Glyoxalate  (cytosol)
   Genes: RB8935

9. D-Glycerate:NADP+ 2-oxidoreductase, EC 1.1.1.79, 1.1.1.81
   NADP + Glycerate <-> NADPH + H+ + Hydroxypyruvate  (cytosol)
   Genes: RB6394

10. D-Glycerate:NAD+ 2-oxidoreductase, EC 1.1.1.26, 1.1.1.29, 1.1.1.81
   NAD + Glycerate <-> NADH + H+ + Hydroxypyruvate  (cytosol)
   Genes: RB6394

11. O-phospho-L-serine phosphohydrolase, EC 3.1.3.3
   H2O + phosphoserine -> Phosphate + L-Serine  (cytosol)
   Genes: RB8037

12. L-serine ammonia-lyase, EC 4.2.1.13, 4.3.1.17, 4.3.1.19
   L-Serine -> NH3 + Pyruvate  (cytosol)
   Genes: RB8779 and RB8979

13. 5,10-Methylenetetrahydrofolate:glycine hydroxymethyltransferase, EC 2.1.2.1
   H2O + Glycine + 5-10-Methylenetetrahydrofolate <-> L-Serine + Tetrahydrofolate  (cytosol)
   Genes: RB6215

14. L-serine hydro-lyase [adding 1-C-(indol-3-yl)glycerol 3-phosphate; L-tryptophan and glyceraldehyde-3-phosphate-forming], EC 4.2.1.20
   L-Serine + Indoleglycerol phosphate -> H2O + L-Tryptophan + Glyceraldehyde3-phosphate  (cytosol)
   Genes: RB5560 and RB10650

15. S-aminomethyldihydrolipoylprotein:(6S)-tetrahydrofolate aminomethyltransferase (ammonia-forming), EC 2.1.2.10
   Tetrahydrofolate + S-Aminomethyldihydrolipoylprotein -> NH3 + 5-10-Methylenetetrahydrofolate + Dihydrolipolprotein  (cytosol)
   Genes: RB7586 and RB7587 and RB6808

16. dihydrolipoylprotein:NAD+ oxidoreductase, EC 1.8.1.4
   NAD + Dihydrolipolprotein <-> NADH + H+ + Lipoylprotein  (cytosol)
   Genes: (RB7586 and RB6808) or (RB7584 and RB7586 and RB7585 and RB6808)

17. glycine:lipoylprotein oxidoreductase (decarboxylating and acceptor-aminomethylating), EC 1.4.4.2
   Glycine + H+ + Lipoylprotein -> CO2 + S-Aminomethyldihydrolipoylprotein  (cytosol)
   Genes: RB7584 or RB7585

18. O-phospho-L-homoserine phosphate-lyase (adding water;L-threonine-forming), EC 4.2.3.1, 4.2.99.2
   H2O + O-Phospho-L-homoserine -> Phosphate + L-Threonine  (cytosol)
   Genes: RB10894

19. L-threonine ammonia-lyase (2-oxobutanoate-forming), EC 4.3.1.19
   L-Threonine <-> NH3 + 2-Oxobutyrate  (cytosol)
   Genes: RB5151

20. L-cystathionine cysteine-lyase (deaminating; 2-oxobutanoate-forming), EC 4.4.1.1
   H2O + Cystathionine -> NH3 + L-Cysteine + 2-Oxobutyrate  (cytosol)
   Genes: RB6443

21. choline dehydrogenase, EC 1.1.1.1
   NAD + Choline <-> NADH + H+ + Betaine aldehyde  (cytosol)
   Genes: RB5039

Genes: RB8779, RB8979, RB7586, RB6808, RB7584, RB7585, RB8926, RB10787, RB6215, RB8935, RB8510, RB9795, RB5151, RB6394, RB8037, RB10894, RB6248, RB10004, RB7587, RB6443, RB5039, RB5560, RB10650, RB6246

Subsystem: Glycine, serine and threonine metabolism